Cardiolipin Biosynthesis CL(16:0/18:2(9Z,12Z)/18:3(6Z,9Z,12Z)/18:3(6Z,9Z,12Z)) (SMP0083762, PW084780)

Organism: Caenorhabditis elegans
Category: Metabolite Pathway / Metabolic

Summary
Cardiolipin (CL) is an important component of the inner mitochondrial membrane where it constitutes about 20% of the total lipid composition. It is essential for the optimal function of numerous enzymes that are involved in mitochondrial energy metabolism (Wikipedia). Cardiolipin biosynthesis occurs mainly in the mitochondria, but there also exists an alternative synthesis route for CDP-diacylglycerol that takes place in the endoplasmic reticulum. This second route may supplement this pathway. All membrane-localized enzymes are coloured dark green in the image. First, dihydroxyacetone phosphate (or glycerone phosphate) from glycolysis is used by the cytosolic enzyme glycerol-3-phosphate dehydrogenase [NAD(+)] to synthesize sn-glycerol 3-phosphate. Second, the mitochondrial outer membrane enzyme glycerol-3-phosphate acyltransferase esterifies an acyl-group to the sn-1 position of sn-glycerol 3-phosphate to form 1-acyl-sn-glycerol 3-phosphate (lysophosphatidic acid or LPA). Third, the enzyme 1-acyl-sn-glycerol-3-phosphate acyltransferase converts LPA into phosphatidic acid (PA or 1,2-diacyl-sn-glycerol 3-phosphate) by esterifying an acyl-group to the sn-2 position of the glycerol backbone. PA is then transferred to the inner mitochondrial membrane to continue cardiolipin synthesis. Fourth, magnesium-dependent phosphatidate cytidylyltransferase catalyzes the conversion of PA into CDP-diacylglycerol. Fifth, CDP-diacylglycerol--glycerol-3-phosphate 3-phosphatidyltransferase synthesizes phosphatidylglycerophosphate (PGP). Sixth, phosphatidylglycerophosphatase and protein-tyrosine phosphatase dephosphorylates PGP to form phosphatidylglycerol (PG). Last, cardiolipin synthase catalyzes the synthesis of cardiolipin by transferring a phosphatidyl group from a second CDP-diacylglycerol to PG.

Reactions and transport
1. NADH + Dihydroxyacetone phosphate + Hydrogen Ion => NAD + Glycerol 3-phosphate; enzyme: Glycerol-3-phosphate dehydrogenase [NAD(+)], cytoplasmic (gpdh-2)
2. Palmityl-CoA + Glycerol 3-phosphate => Coenzyme A + LPA(16:0/0:0); enzyme: Probable glycerol-3-phosphate acyltransferase, mitochondrial (acl-6)
3. Linoleoyl-CoA + LPA(16:0/0:0) => Coenzyme A + PA(16:0/18:2(9Z,12Z)); enzyme: Putative 1-acyl-sn-glycerol-3-phosphate acyltransferase acl-1 (acl-1)
4. Transport: PA(16:0/18:2(9Z,12Z)) [Mitochondrial Outer Membrane] => PA(16:0/18:2(9Z,12Z)) [Mitochondrial Inner Membrane]
5. Cytidine triphosphate + PA(16:0/18:2(9Z,12Z)) => CDP-DG(16:0/18:2(9Z,12Z)) + Pyrophosphate; enzyme: Phosphatidate cytidylyltransferase (cdgs-1); EC 2.7.7.41
6. CDP-DG(16:0/18:2(9Z,12Z)) + Glycerol 3-phosphate => Cytidine monophosphate + PGP(16:0/18:2(9Z,12Z)); enzyme: CDP-diacylglycerol--glycerol-3-phosphate 3-phosphatidyltransferase (pgs-1); EC 2.7.8.5
7. Water + PGP(16:0/18:2(9Z,12Z)) => PG(16:0/18:2(9Z,12Z)) + Phosphate; enzyme: Uncharacterized protein (F13D11.3)
8. CDP-DG(18:3(6Z,9Z,12Z)/18:3(6Z,9Z,12Z)) + PG(16:0/18:2(9Z,12Z)) => Cytidine monophosphate + CL(16:0/18:2(9Z,12Z)/18:3(6Z,9Z,12Z)/18:3(6Z,9Z,12Z)); enzyme: Probable cardiolipin synthase (CMP-forming) (crls-1)

Linked pathways
Glycolysis via Dihydroxyacetone phosphate

Proteins
Probable glycerol-3-phosphate dehydrogenase 2 (gpdh-2, P34517); Probable cardiolipin synthase (CMP-forming) (crls-1, O01916); Uncharacterized protein (F13D11.3, Q19388); CDP-diacylglycerol--glycerol-3-phosphate 3-phosphatidyltransferase (pgs-1, Q9BL79); Phosphatidate cytidylyltransferase (cdgs-1, P53439); Putative 1-acyl-sn-glycerol-3-phosphate acyltransferase acl-1 (acl-1, Q93841); Probable glycerol-3-phosphate acyltransferase, mitochondrial (acl-6, Q22949)

Metabolites
CDP-DG(16:0/18:2(9Z,12Z)); CDP-DG(18:3(6Z,9Z,12Z)/18:3(6Z,9Z,12Z)); CL(16:0/18:2(9Z,12Z)/18:3(6Z,9Z,12Z)/18:3(6Z,9Z,12Z)); Coenzyme A; Cytidine monophosphate; Cytidine triphosphate; Dihydroxyacetone phosphate; Glycerol 3-phosphate; Hydrogen Ion; LPA(16:0/0:0); Linoleoyl-CoA; NAD; NADH; PA(16:0/18:2(9Z,12Z)); PG(16:0/18:2(9Z,12Z)); PGP(16:0/18:2(9Z,12Z)); Palmityl-CoA; Phosphate; Pyrophosphate; Water

References
PMID 22409430, PMID 28978773, PMID 26121959, PMID 7906398, PMID 9851916, PMID 24449268